AGORA2 Salmonella enterica subsp enterica serovar Kentucky str CDC 191: Pentose phosphate pathway
Organism: Salmonella enterica subsp enterica serovar Kentucky str CDC 191
32 reactions and 62 genes.

1. 5-dehydro-D-gluconate reductase, EC 1.1.1.69
   5-Dehydro-D-gluconate + H+ + NADPH <=> D-gluconate + NADP+  (cytosol)
   Genes: SEKB_RS15170 or WP_000998688.1

2. D-Glucono-1,5-lactone lactonohydrolase, EC 3.1.1.17
   Gluconolactone + H2O <=> D-gluconate + H+  (cytosol)
   Genes: WP_000210994.1

3. Gluconate dehydratase, EC 4.2.1.39
   D-gluconate => 2-Dehydro-3-deoxy-D-gluconate + H2O  (cytosol)
   Genes: WP_001273722.1 or SEKB_RS13970

4. gluconokinase, EC 2.7.1.12
   ATP + D-gluconate => 6-Phospho-D-gluconate + ADP + H+  (cytosol)
   Genes: (SEKB_RS14585 or WP_000108342.1 or SEKB_RS15180) or (SEKB_RS14585 or WP_000108342.1 or SEKB_RS15180)

5. 6-phosphogluconate dehydratase, EC 4.2.1.12
   6-Phospho-D-gluconate => 2-Dehydro-3-deoxy-D-gluconate 6-phosphate + H2O  (cytosol)
   Genes: WP_001069124.1 or SEKB_RS18875

6. 2-dehydro-3-deoxy-phosphogluconate aldolase, EC 4.1.2.14
   2-Dehydro-3-deoxy-D-gluconate 6-phosphate => Glyceraldehyde 3-phosphate + Pyruvate  (cytosol)

7. Transaldolase, EC 2.2.1.2
   Glyceraldehyde 3-phosphate + Sedoheptulose 7-phosphate <=> D-Erythrose 4-phosphate + D-Fructose 6-phosphate  (cytosol)
   Genes: (SEKB_RS16160 or SEKB_RS11660 or WP_000130175.1 or SEKB_RS04080) or WP_000168439.1

8. Sedoheptulose 1,7-bisphosphate D-glyceraldehyde-3-phosphate-lyase, EC 4.1.2.13
   Sedoheptulose 1,7-bisphosphate <=> Dihydroxyacetone phosphate + D-Erythrose 4-phosphate  (cytosol)
   Genes: SEKB_RS21425 or SEKB_RS00785

9. Transketolase, EC 2.2.1.1
   D-Erythrose 4-phosphate + D-xylulose 5-phosphate(2-) <=> D-Fructose 6-phosphate + Glyceraldehyde 3-phosphate  (cytosol)
   Genes: (SEKB_RS21495 or WP_000784291.1 or WP_000593035.1 or WP_000087326.1 or SEKB_RS11665 or WP_000083414.1 or WP_000098652.1) or (SEKB_RS01740 or SEKB_RS06025) or (SEKB_RS01745 or SEKB_RS06020)

10. D-xylulose-5-phosphate:thiamin diphosphate glycolaldehydetransferase
   H+ + Thiamine diphosphate + D-xylulose 5-phosphate(2-) <=> alpha,beta-Dihydroxyethyl-ThDP + Glyceraldehyde 3-phosphate  (cytosol)
   Genes: WP_000006782.1

11. Transketolase, EC 2.2.1.1
   alpha-D-Ribose 5-phosphate + D-xylulose 5-phosphate(2-) <=> Glyceraldehyde 3-phosphate + Sedoheptulose 7-phosphate  (cytosol)
   Genes: (WP_000098652.1 or SEKB_RS11665 or WP_000083414.1 or WP_000784291.1 or WP_000593035.1 or WP_000087326.1 or SEKB_RS21495) or (SEKB_RS01740 or SEKB_RS06025) or (SEKB_RS06020 or SEKB_RS01745)

12. ATPSedoheptulose 7-phosphate 1-phosphotransferase, EC 2.7.1.11
   ATP + Sedoheptulose 7-phosphate => ADP + H+ + Sedoheptulose 1,7-bisphosphate  (cytosol)
   Genes: SEKB_RS15925

13. Phosphogluconate Dehydrogenase, EC 1.1.1.351, 1.1.1.44
   6-Phospho-D-gluconate + NADP+ => CO2 + NADPH + D-ribulose 5-phosphate(2-)  (cytosol)
   Genes: SEKB_RS00380

14. Ribulose 5-Phosphate 3-Epimerase, EC 5.1.3.1
   D-ribulose 5-phosphate(2-) <=> D-xylulose 5-phosphate(2-)  (cytosol)
   Genes: (SEKB_RS16010 or WP_000816286.1 or SEKB_RS14305) or (SEKB_RS00460 or WP_001518487.1)

15. Ribose-5-Phosphate Isomerase, EC 5.3.1.6
   alpha-D-Ribose 5-phosphate <=> D-ribulose 5-phosphate(2-)  (cytosol)
   Genes: SEKB_RS21400 or WP_000189741.1

16. phosphogluconate dehydrogenase, NAD-dependent
   6-Phospho-D-gluconate + NAD+ => CO2 + NADH + D-ribulose 5-phosphate(2-)  (cytosol)
   Genes: SEKB_RS00380

17. Deoxyribokinase, EC 2.7.1.15
   ATP + 2-deoxy-D-ribose => 2-deoxy-D-ribose 5-phosphate(2-) + ADP + H+  (cytosol)
   Genes: WP_000350272.1 or WP_001518956.1 or SEKB_RS17295 or WP_000844728.1 or SEKB_RS21800

18. Deoxyribose-Phosphate Aldolase, EC 4.1.2.4
   2-deoxy-D-ribose 5-phosphate(2-) => Acetaldehyde + Glyceraldehyde 3-phosphate  (cytosol)

19. 2-Deoxy-D-Ribose 1-Phosphate 1, 5-Phosphomutase Ec:5.4.2.7
   2-Deoxy-D-ribose 1-phosphate <=> 2-deoxy-D-ribose 5-phosphate(2-)  (cytosol)
   Genes: (SEKB_RS03890 or WP_000816458.1) or SEKB_RS08780

20. beta-D-Glucose-6-phosphateNADP+ 1-oxoreductase, EC 1.1.1.49
   beta-D-glucose 6-phosphate + NADP+ <=> 6-phospho-D-glucono-1,5-lactone + H+ + NADPH  (cytosol)
   Genes: SEKB_RS18880 or (WP_000301711.1 or WP_000240837.1)

21. 6-Phosphogluconolactonase, EC 3.1.1.31
   6-phospho-D-glucono-1,5-lactone + H2O => 6-Phospho-D-gluconate + H+  (cytosol)
   Genes: WP_000815468.1 or SEKB_RS05830

22. glucose 6-phosphate dehydrogenase
   D-Glucose 6-phosphate + NADP+ => 6-phospho-D-glucono-1,5-lactone + H+ + NADPH  (cytosol)
   Genes: SEKB_RS18880 or (WP_000240837.1 or WP_000301711.1)

23. Glucose dehydrogenase (ubiquinone-8 as acceptor), periplasmatic
   D-glucose [periplasm] + H2O [periplasm] + Ubiquinone-8 [cytosol] => D-gluconate [periplasm] + H+ [periplasm] + Ubiquinol-8 [cytosol]

24. ATP:Sedoheptulose 1-Phosphotransferase, EC 2.7.1.3
   Sedoheptulose + ATP <=> Sedoheptulose 1-phosphate + ADP + H+  (cytosol)
   Genes: SEKB_RS22305

25. L-idonate 5-dehydrogenase, EC 1.1.1.264
   5-Dehydro-D-gluconate + H+ + NADH <=> L-Idonate + NAD+  (cytosol)
   Genes: (WP_000453361.1 or SEKB_RS15175) or (WP_000453361.1 or SEKB_RS15175)

26. L-indonate 5-dehydrogenase (NADP), EC 1.1.1.264
   5-Dehydro-D-gluconate + H+ + NADPH => L-Idonate + NADP+  (cytosol)
   Genes: (SEKB_RS15175 or WP_000453361.1) or (SEKB_RS15175 or WP_000453361.1)

27. Phosphopentomutase, EC 5.4.2.-, 5.4.2.2, 5.4.2.7
   alpha-D-Ribose 1-phosphate <=> alpha-D-Ribose 5-phosphate  (cytosol)
   Genes: (SEKB_RS03890 or WP_000816458.1) or SEKB_RS08780

28. Phosphoribosylpyrophosphate Synthetase, EC 2.7.6.1
   ATP + alpha-D-Ribose 5-phosphate <=> AMP + H+ + 5-Phospho-alpha-D-ribose 1-diphosphate  (cytosol)
   Genes: (WP_001518537.1 or SEKB_RS19345) or WP_000226841.1

29. Ribokinase, EC 2.7.1.15
   ATP + D-ribose => ADP + H+ + alpha-D-Ribose 5-phosphate  (cytosol)
   Genes: SEKB_RS21800 or WP_001518956.1 or WP_000844728.1 or SEKB_RS17295 or WP_000350272.1

30. D-Ribulokinase, EC 2.7.1.47
   ATP + D-ribulose => ADP + H+ + D-ribulose 5-phosphate(2-)  (cytosol)
   Genes: (SEKB_RS04555 or WP_000951817.1) or (SEKB_RS00815 or WP_001182163.1)

31. L-ribulokinase (L-ribulose), EC 2.7.1.16
   ATP + L-Ribulose => ADP + H+ + L-Ribulose 5-phosphate  (cytosol)
   Genes: WP_000951817.1 or SEKB_RS04555

32. Xylulokinase, EC 2.7.1.17
   ATP + D-xylulose => ADP + H+ + D-xylulose 5-phosphate(2-)  (cytosol)
   Genes: SEKB_RS13780